# Cardiolipin Biosynthesis CL(16:0/i-16:0/18:0/20:0) (SMP0437657)

Organism: Homo sapiens
Category: Metabolite Pathway / Metabolic

## Summary
Cardiolipin (CL) is an important component of the inner mitochondrial membrane where it constitutes about 20% of the total lipid composition. It is essential for the optimal function of numerous enzymes that are involved in mitochondrial energy metabolism (Wikipedia). Cardiolipin biosynthesis occurs mainly in the mitochondria, but there also exists an alternative synthesis route for CDP-diacylglycerol that takes place in the endoplasmic reticulum. This second route may supplement this pathway. All membrane-localized enzymes are coloured dark green in the image. First, dihydroxyacetone phosphate (or glycerone phosphate) from glycolysis is used by the cytosolic enzyme glycerol-3-phosphate dehydrogenase [NAD(+)] to synthesize sn-glycerol 3-phosphate. Second, the mitochondrial outer membrane enzyme glycerol-3-phosphate acyltransferase esterifies an acyl-group to the sn-1 position of sn-glycerol 3-phosphate to form 1-acyl-sn-glycerol 3-phosphate (lysophosphatidic acid or LPA). Third, the enzyme 1-acyl-sn-glycerol-3-phosphate acyltransferase converts LPA into phosphatidic acid (PA or 1,2-diacyl-sn-glycerol 3-phosphate) by esterifying an acyl-group to the sn-2 position of the glycerol backbone. PA is then transferred to the inner mitochondrial membrane to continue cardiolipin synthesis. Fourth, magnesium-dependent phosphatidate cytidylyltransferase catalyzes the conversion of PA into CDP-diacylglycerol. Fifth, CDP-diacylglycerol--glycerol-3-phosphate 3-phosphatidyltransferase synthesizes phosphatidylglycerophosphate (PGP). Sixth, phosphatidylglycerophosphatase and protein-tyrosine phosphatase dephosphorylates PGP to form phosphatidylglycerol (PG). Last, cardiolipin synthase catalyzes the synthesis of cardiolipin by transferring a phosphatidyl group from a second CDP-diacylglycerol to PG. It requires a divalent metal cation cofactor.

## Reactions among these elements
1. Dihydroxyacetone phosphate + NADH => Glycerol 3-phosphate + NAD; catalyst: Glycerol-3-phosphate dehydrogenase [NAD(+)], cytoplasmic (GPD1)

## Proteins
Glycerol-3-phosphate dehydrogenase [NAD(+)], cytoplasmic (GPD1, P21695); 1-Acyl-sn-glycerol-3-phosphate acyltransferase epsilon (AGPAT5, Q9NUQ2); Phosphatidate cytidylyltransferase 2 (CDS2, O95674); CDP-diacylglycerol--glycerol-3-phosphate 3-phosphatidyltransferase, mitochondrial (PGS1, Q32NB8); Phosphatidylglycerophosphatase and protein-tyrosine phosphatase 1 (PTPMT1, Q8WUK0); Cardiolipin synthase (CRLS1, Q9UJA2); Glycerol-3-phosphate acyltransferase

## Genes in the diagram
GPAM

## Metabolites
CDP-DG(18:0/20:0); Coenzyme A; Cytidine monophosphate; Cytidine triphosphate; Dihydroxyacetone phosphate; Glycerol 3-phosphate; Hydrogen Ion; Isohexadecanoyl-CoA; LysoPA(16:0/0:0); NAD; NADH; PG(16:0/16:0); Phosphate; Pyrophosphate; Water

## References
PMID 16678169, PMID 21173190, PMID 22409430, PMID 18238778, PMID 16460752, PMID 24549054, PMID 7772607, PMID 14702039, PMID 17974005